glucose degradation (oxidative) in an organism or community that the file does not name
Subsystem of filtered-Reactions.tbl (DriesClose/Validation-PaRMMoSaHN), a genome-scale metabolic model of an organism or community that the file does not name. It holds 3 reactions and 2 genes.

- ATP + 2-Dehydro-D-gluconate -> ADP + 6-Phospho-2-dehydro-D-gluconate in the cytosol. ATP:2-dehydro-D-gluconate 6-phosphate (EC 2.7.1.13), encoded by KDHFCO_04515.
- NADH + 6-Phospho-2-dehydro-D-gluconate -> NAD + 6-Phospho-D-gluconate in the cytosol. 6-Phospho-2-dehydro-D-gluconate:NAD+ 2-oxidoreductase (EC 1.1.1.43), encoded by KDHFCO_12975.
- NADPH + 6-Phospho-2-dehydro-D-gluconate -> NADP + 6-Phospho-D-gluconate in the cytosol. 6-phospho-D-gluconate:NADP+ 2-oxidoreductase (EC 1.1.1.43), encoded by KDHFCO_12975.

Genes: KDHFCO_12975, KDHFCO_04515